Glutamate metabolism in an organism or community that the file does not name
Subsystem of SRR9275364.asm1 (Gibbons-Lab/2021_microbiome_course_data), a genome-scale metabolic model of an organism or community that the file does not name. It holds 8 reactions and 15 genes.
The model file names no subsystems; reactions are grouped by the subsystem or pathway that their identifiers have in BiGG, VMH, KEGG or MetaCyc, so a group may be only a fragment of its pathway.

reaction | equation | compartment | EC | gene rule | PMID
UDPACGLP: UDP N acetylglucosamine diphosphorylase | N-Acetyl-D-glucosamine 1-phosphate + H+ + UTP <-> Diphosphate + UDP-N-acetyl-D-galactosamine | cytosol | 2.7.7.23 | k141_37_69 | -
GLNS: Glutamine synthetase | ATP + L-Glutamate + Ammonium -> ADP + L-Glutamine + H+ + Phosphate | cytosol | 6.3.1.2 | k141_16_80 or k141_37_167 | -
GLUN: Glutaminase | L-Glutamine + H2O -> L-Glutamate + Ammonium | cytosol | 1.4.1.13, 1.4.7.1, 3.5.1.2, 3.5.1.38, 4.3.3.6, 6.3.4.2, 6.3.5.2, 6.3.5.4, 6.3.5.5 | k141_21_35 or k141_47_89 or k141_47_90 or k141_53_139 or k141_53_72 or (k141_60_91 and k141_60_92) | -
GLUDC: Glutamate Decarboxylase | L-Glutamate + H+ -> 4-Aminobutanoate + CO2 | cytosol | 4.1.1.15 | k141_26_2 | -
GLUDxi: Glutamate dehydrogenase  NAD | L-Glutamate + H2O + Nicotinamide adenine dinucleotide <-> 2-Oxoglutarate + H+ + Nicotinamide adenine dinucleotide - reduced + Ammonium | cytosol | 1.4.1.2, 1.4.1.3, 1.4.1.4 | k141_0_27 | -
GLUDy: Glutamate dehydrogenase (NADP) | L-Glutamate + H2O + Nicotinamide adenine dinucleotide phosphate <-> 2-Oxoglutarate + H+ + Nicotinamide adenine dinucleotide phosphate - reduced + Ammonium | cytosol | 1.4.1.13, 1.4.1.3, 1.4.1.4 | k141_0_27 or (k141_0_65 and k141_53_138) | -
GLUSx: Glutamate synthase  NADH2 | 2-Oxoglutarate + L-Glutamine + H+ + Nicotinamide adenine dinucleotide - reduced -> 2 L-Glutamate + Nicotinamide adenine dinucleotide | cytosol | 1.4.1.14 | k141_37_27 or k141_53_138 or k141_53_139 or (k141_53_138 and k141_53_139) | -
GLUSy: Glutamate synthase (NADPH) | 2-Oxoglutarate + L-Glutamine + H+ + Nicotinamide adenine dinucleotide phosphate - reduced -> 2 L-Glutamate + Nicotinamide adenine dinucleotide phosphate | cytosol | 1.4.1.13 | k141_37_27 or k141_53_138 or k141_53_139 or (k141_0_65 and k141_53_138) or (k141_53_138 and k141_53_139) | -